Alanine and aspartate metabolism in Streptococcus pneumoniae GA44511
Subsystem of AGORA2 Streptococcus pneumoniae GA44511, a genome-scale metabolic model of Streptococcus pneumoniae GA44511, version 2.01. It holds 8 reactions and 10 genes.

- L-alanine + H2O + NAD+ → H+ + NADH + Ammonium + Pyruvate in the cytosol. L-alanine dehydrogenase (EC 1.4.1.1), encoded by 760827.3.897.peg or 760827.3.898.peg or 760827.3.899.peg.
- L-alanine ⇌ D-alanine in the cytosol. Alanine Racemase (EC 5.1.1.1), encoded by 760827.3.1678.peg.
- 2 D-alanine + ATP → ADP + D-Alanyl-D-alanine + H+ + phosphate in the cytosol. D-alanine--D-alanine ligase (EC 6.3.2.4), no gene assigned.
- N(omega)-(L-Arginino)succinate ⇌ L-arginine + Fumarate in the cytosol. Argininosuccinate Lyase (EC 4.3.2.1), encoded by 760827.3.100_26.peg or 760827.3.49_25.peg.
- L-aspartate + ATP + L-citrulline → AMP + N(omega)-(L-Arginino)succinate + H+ + Diphosphate in the cytosol. Argininosuccinate Synthase (EC 6.3.4.5), encoded by 760827.3.99_23.peg.
- L-aspartate + ATP + Ammonium → AMP + L-asparagine + H+ + Diphosphate in the cytosol. asparagine synthetase (EC 6.3.1.1), encoded by 760827.3.1933.peg.
- L-asparagine + H2O → L-aspartate + Ammonium in the cytosol. L-Asparagine Amidohydrolase / Cyanoamino Acid Metabolism / Nitrogen Metabolism Ec:3.5.1.1 Ec:3.5.1.38, encoded by 760827.3.1962_15.peg.
- 2-Oxoglutarate + L-aspartate ⇌ L-glutamate + Oxaloacetate in the cytosol. Aspartate Transaminase (EC 2.6.1.1), encoded by 760827.3.1486.peg.

Genes: 760827.3.897.peg, 760827.3.898.peg, 760827.3.899.peg, 760827.3.1678.peg, 760827.3.100_26.peg, 760827.3.49_25.peg, 760827.3.99_23.peg, 760827.3.1933.peg, 760827.3.1486.peg, 760827.3.1962_15.peg